One subsystem of AGORA2 Blautia producta DSM 2950, a genome-scale metabolic model of Blautia producta DSM 2950, version 2.01: 6 reactions and 15 genes.

- D-Glutamate <=> L-glutamate in the cytosol. glutamate racemase (EC 5.1.1.3), encoded by g.29565.CDS.1055. MetaNetX MNXR31606.
- ATP + L-glutamate + Ammonium => ADP + L-glutamine + H+ + phosphate in the cytosol. Glutamine Synthetase (EC 6.3.1.2), encoded by (g.29565.CDS.1951 or g.29565.CDS.1819) or (g.29565.CDS.5802 or g.29565.CDS.4593). Rhea 16172; KEGG R00253; MetaNetX MNXR100024.
- L-glutamine + H2O => L-glutamate + Ammonium in the cytosol. glutaminase (EC 1.4.1.13, 1.4.7.1, 3.5.1.2, 3.5.1.38, 4.3.3.6, 6.3.4.2, 6.3.5.2, 6.3.5.4, 6.3.5.5), encoded by g.29565.CDS.87. Rhea 15892; KEGG R00256; MetaNetX MNXR100030.
- L-glutamate + H2O + NAD+ => 2-Oxoglutarate + H+ + NADH + Ammonium in the cytosol. glutamate dehydrogenase (NAD) (EC 1.4.1.4), encoded by g.29565.CDS.5698. MetaNetX MNXR82979.
- L-glutamate + H2O + NADP+ <=> 2-Oxoglutarate + H+ + NADPH + Ammonium in the cytosol. glutamate dehydrogenase (NADP) (EC 1.4.1.4), encoded by g.29565.CDS.5698 or g.29565.CDS.4305. MetaNetX MNXR82980.
- 2 L-glutamate + NADP+ <=> 2-Oxoglutarate + L-glutamine + H+ + NADPH in the cytosol. L-Glutamate:NADP+ oxidoreductase (transaminating) (EC 1.4.1.13), encoded by (g.29565.CDS.1370 or g.29565.CDS.1324 or g.29565.CDS.1654 or g.29565.CDS.4781) and (g.29565.CDS.4481 or g.29565.CDS.2717 or g.29565.CDS.1847). MetaNetX MNXR31609.

Genes: g.29565.CDS.1951, g.29565.CDS.1819, g.29565.CDS.5802, g.29565.CDS.4593, g.29565.CDS.5698, g.29565.CDS.4305, g.29565.CDS.87, g.29565.CDS.1370, g.29565.CDS.1324, g.29565.CDS.1654, g.29565.CDS.4781, g.29565.CDS.4481, g.29565.CDS.2717, g.29565.CDS.1847, g.29565.CDS.1055

Subsystem: Glutamate metabolism